Cardiolipin Biosynthesis CL(i-12:0/25:0/a-25:0/a-25:0) (SMP0288272)

Organism: Homo sapiens
Category: Metabolite Pathway / Metabolic

Description
Cardiolipin (CL) is an important component of the inner mitochondrial membrane where it constitutes about 20% of the total lipid composition. It is essential for the optimal function of numerous enzymes that are involved in mitochondrial energy metabolism (Wikipedia). Cardiolipin biosynthesis occurs mainly in the mitochondria, but there also exists an alternative synthesis route for CDP-diacylglycerol that takes place in the endoplasmic reticulum. This second route may supplement this pathway. All membrane-localized enzymes are coloured dark green in the image. First, dihydroxyacetone phosphate (or glycerone phosphate) from glycolysis is used by the cytosolic enzyme glycerol-3-phosphate dehydrogenase [NAD(+)] to synthesize sn-glycerol 3-phosphate. Second, the mitochondrial outer membrane enzyme glycerol-3-phosphate acyltransferase esterifies an acyl-group to the sn-1 position of sn-glycerol 3-phosphate to form 1-acyl-sn-glycerol 3-phosphate (lysophosphatidic acid or LPA). Third, the enzyme 1-acyl-sn-glycerol-3-phosphate acyltransferase converts LPA into phosphatidic acid (PA or 1,2-diacyl-sn-glycerol 3-phosphate) by esterifying an acyl-group to the sn-2 position of the glycerol backbone. PA is then transferred to the inner mitochondrial membrane to continue cardiolipin synthesis. Fourth, magnesium-dependent phosphatidate cytidylyltransferase catalyzes the conversion of PA into CDP-diacylglycerol. Fifth, CDP-diacylglycerol--glycerol-3-phosphate 3-phosphatidyltransferase synthesizes phosphatidylglycerophosphate (PGP). Sixth, phosphatidylglycerophosphatase and protein-tyrosine phosphatase dephosphorylates PGP to form phosphatidylglycerol (PG). Last, cardiolipin synthase catalyzes the synthesis of cardiolipin by transferring a phosphatidyl group from a second CDP-diacylglycerol to PG. It requires a divalent metal cation cofactor.

Proteins
Glycerol-3-phosphate dehydrogenase [NAD(+)], cytoplasmic (GPD1, P21695); 1-Acyl-sn-glycerol-3-phosphate acyltransferase epsilon (AGPAT5, Q9NUQ2); Phosphatidate cytidylyltransferase 2 (CDS2, O95674); CDP-diacylglycerol--glycerol-3-phosphate 3-phosphatidyltransferase, mitochondrial (PGS1, Q32NB8); Phosphatidylglycerophosphatase and protein-tyrosine phosphatase 1 (PTPMT1, Q8WUK0); Cardiolipin synthase (CRLS1, Q9UJA2); Glycerol-3-phosphate acyltransferase

Genes in the diagram
GPAM

Metabolites
CDP-DG(a-25:0/a-25:0); Coenzyme A; Cytidine monophosphate; Cytidine triphosphate; Dihydroxyacetone phosphate; Glycerol 3-phosphate; Hydrogen Ion; Isododecanoyl-CoA; LysoPA(i-12:0/0:0); NAD; NADH; Pentacosanoyl-CoA; PG(16:0/16:0); Phosphate; Pyrophosphate; Water

Reactions among these elements
1. Dihydroxyacetone phosphate + NADH => Glycerol 3-phosphate + NAD; enzyme: Glycerol-3-phosphate dehydrogenase [NAD(+)], cytoplasmic (GPD1)
2. Isododecanoyl-CoA + Glycerol 3-phosphate => Coenzyme A + LysoPA(i-12:0/0:0); enzyme: Glycerol-3-phosphate acyltransferase (GPAM)

References
PMID 16678169, PMID 21173190, PMID 22409430, PMID 18238778, PMID 24549054, PMID 7772607, PMID 14702039, PMID 17974005